AGORA2 Staphylococcus aureus subsp aureus 21334: Glycolysis/gluconeogenesis
Organism: Staphylococcus aureus subsp aureus 21334
33 reactions and 32 genes.

1. 6-phospho-beta-glucosidase, EC 3.2.1.86
   H2O + Salicin 6-phosphate -> 2-(Hydroxymethyl)phenol + D-Glucose 6-phosphate  (cytosol)
   Genes: SA21334_RS08610
   MetaNetX MNXR68225

2. alpha-D-Glucose 6-phosphate ketol-isomerase, EC 5.3.1.9
   D-Glucose 6-phosphate <-> beta-D-glucose 6-phosphate  (cytosol)
   Genes: SA21334_RS06680
   MetaNetX MNXR69084

3. beta-D-Glucose 6-phosphate ketol-isomerase, EC 5.3.1.9
   beta-D-glucose 6-phosphate <-> D-Fructose 6-phosphate  (cytosol)
   Genes: SA21334_RS06680
   MetaNetX MNXR82946

4. Phosphofructokinase, EC 2.7.1.11
   ATP + D-Fructose 6-phosphate -> ADP + D-Fructose 1,6-bisphosphate + H+  (cytosol)
   Genes: 904768.3.989_22.peg
   MetaNetX MNXR102507

5. Fructose-Bisphosphate Aldolase, EC 4.1.2.13
   D-Fructose 1,6-bisphosphate <-> Dihydroxyacetone phosphate + Glyceraldehyde 3-phosphate  (cytosol)
   Genes: 904768.3.2009_5.peg or 904768.3.303_4.peg
   Rhea 14732; KEGG R01068; MetaNetX MNXR99459

6. Triose-Phosphate Isomerase, EC 5.3.1.1
   Dihydroxyacetone phosphate <-> Glyceraldehyde 3-phosphate  (cytosol)
   Genes: 904768.3.1803_45.peg
   KEGG R01015; MetaNetX MNXR104918

7. Glyceraldehyde-3-Phosphate Dehydrogenase, EC 1.2.1.12, 1.2.1.59
   Glyceraldehyde 3-phosphate + NAD+ + phosphate <-> 3-Phospho-D-glyceroyl phosphate + H+ + NADH  (cytosol)
   Rhea 10303; KEGG R01061; MetaNetX MNXR100040

8. Acylphosphatase, EC 3.6.1.7
   3-Phospho-D-glyceroyl phosphate + H2O -> 3-Phospho-D-glycerate + H+ + phosphate  (cytosol)
   Genes: SA21334_RS04390
   KEGG R01515; MetaNetX MNXR95410

9. Phosphoglycerate Kinase, EC 2.7.2.3
   3-Phospho-D-glycerate + ATP <-> 3-Phospho-D-glyceroyl phosphate + ADP  (cytosol)
   Genes: 904768.3.1802_30.peg
   Rhea 14804; KEGG R01512; MetaNetX MNXR102538

10. D-Glyceraldehyde-3-phosphate:NADP+ oxidoreductase(phosphorylating), EC 1.2.1.13, 1.2.1.59
   Glyceraldehyde 3-phosphate + NADP+ + phosphate <-> 3-Phospho-D-glyceroyl phosphate + H+ + NADPH  (cytosol)
   Genes: SA21334_RS14555
   MetaNetX MNXR50925

11. Phosphoglycerate Mutase, EC 5.4.2.1, 5.4.2.11, 5.4.2.12
   D-Glycerate 2-phosphate <-> 3-Phospho-D-glycerate  (cytosol)
   Genes: 904768.3.1120_33.peg or 904768.3.1804_34.peg
   Rhea 15904; KEGG R01518; MetaNetX MNXR102547

12. Fructose-Bisphosphatase, EC 3.1.3.11
   D-Fructose 1,6-bisphosphate + H2O -> D-Fructose 6-phosphate + phosphate  (cytosol)
   Genes: 904768.3.212_9.peg
   MetaNetX MNXR99465

13. Glucose-6-Phosphate Isomerase, EC 5.3.1.9
   D-Glucose 6-phosphate <-> D-Fructose 6-phosphate  (cytosol)
   Genes: 904768.3.506_27.peg
   MetaNetX MNXR102535

14. Phosphoglucomutase, EC 5.4.2.2, 5.4.2.5, 5.4.2.8
   D-Glucose 1-phosphate <-> D-Glucose 6-phosphate  (cytosol)
   KEGG R08639; MetaNetX MNXR102548

15. Salicin 6 phosphate glucohydrolase, EC 3.2.1.86
   H2O + Salicin 6-phosphate -> 2-(Hydroxymethyl)phenol + beta-D-glucose 6-phosphate  (cytosol)
   Genes: SA21334_RS08610
   MetaNetX MNXR54928

16. Arbutin 6-phosphate glucohydrolase, EC 3.2.1.86
   Arbutin 6-phosphate + H2O -> D-Glucose 6-phosphate + Hydroquinone  (cytosol)
   Genes: SA21334_RS08610
   MetaNetX MNXR80352

17. Arbutin 6-phosphate glucohydrolase, EC 3.2.1.86
   Arbutin 6-phosphate + H2O -> beta-D-glucose 6-phosphate + Hydroquinone  (cytosol)
   Genes: SA21334_RS08610
   MetaNetX MNXR79708

18. alcohol dehydrogenase (ethanol), EC 1.1.1.1, 1.1.1.71
   Ethanol + NAD+ <-> Acetaldehyde + H+ + NADH  (cytosol)
   Genes: SA21334_RS16980 or SA21334_RS12230
   Rhea 25293; KEGG R00754; MetaNetX MNXR95725

19. Aldehyde Dehydrogenase (Acetaldehyde, NAD), EC 1.2.1.3, 1.2.1.5
   Acetaldehyde + H2O + NAD+ -> Acetate + 2 H+ + NADH  (cytosol)
   Genes: SA21334_RS11040 or SA21334_RS14210
   Rhea 25297; KEGG R00710; MetaNetX MNXR95749

20. Acetyl Coenzyme A Synthetase, EC 6.2.1.1
   Acetate + ATP + CoA -> Acetyl-CoA + AMP + Diphosphate  (cytosol)
   Genes: SA21334_RS09240
   Rhea 23179; KEGG R00235; MetaNetX MNXR95413

21. pyruvate dehydrogenase (dihydrolipoamide) reversible, EC 2.3.1.12
   S-Acetyldihydrolipoamide + CoA <-> Acetyl-CoA + dihydrolipoamide  (cytosol)
   Genes: SA21334_RS07320
   MetaNetX MNXR55828

22. pyruvate dehydrogenase (dihydrolipoamide dehydrogenase), EC 1.8.1.4
   dihydrolipoamide + NAD+ -> H+ + lipoamide + NADH  (cytosol)
   Genes: SA21334_RS10080 or SA21334_RS07325 or SA21334_RS12135
   MetaNetX MNXR55548

23. Thiamin diphosphate carboxylase
   Acetaldehyde + Thiamine diphosphate <-> Hydroxy ethyl Thiamin diphosphate  (cytosol)
   Genes: SA21334_RS16790
   MetaNetX MNXR73687

24. aldehyde dehydrogenase D glyceraldehyde NAD
   D-Glyceraldehyde + H2O + NAD+ -> D-glycerate + 2 H+ + NADH  (cytosol)
   Genes: SA21334_RS14210 or SA21334_RS11040

25. 6-phospho-beta-glucosidase, EC 3.2.1.86
   6-Phospho-beta-D-glucosyl-(1,4)-D-glucose + H2O -> D-Glucose 6-phosphate + D-glucose  (cytosol)
   Genes: SA21334_RS08610
   MetaNetX MNXR93692

26. aldose 1-epimerase (glucose), reversible, EC 5.1.3.3
   beta D-glucose <-> D-glucose  (cytosol)
   Genes: SA21334_RS16080
   MetaNetX MNXR93728

27. Hexokinase (D-Glucose:ATP), EC 2.7.1.1, 2.7.1.2
   ATP + D-glucose -> ADP + D-Glucose 6-phosphate + H+  (cytosol)
   Genes: SA21334_RS10220
   Rhea 17828; KEGG R00299; MetaNetX MNXR100612

28. Enolase, EC 4.2.1.11
   D-Glycerate 2-phosphate <-> H2O + Phosphoenolpyruvate  (cytosol)
   Genes: 904768.3.1805_3.peg
   Rhea 10167; KEGG R00658; MetaNetX MNXR97932

29. Pyruvate Kinase, EC 2.7.1.40
   ADP + H+ + Phosphoenolpyruvate -> ATP + Pyruvate  (cytosol)
   Genes: 904768.3.988_36.peg
   Rhea 18160; KEGG R00200; MetaNetX MNXR103371

30. L-Lactate Dehydrogenase, EC 1.1.1.27
   L-lactate + NAD+ <-> H+ + NADH + Pyruvate  (cytosol)
   Genes: SA21334_RS16540 or SA21334_RS05655
   Rhea 23447; KEGG R00703; MetaNetX MNXR101040

31. fructose-1-phosphate kinase, EC 2.7.1.56
   ATP + D-Fructose 1-phosphate -> ADP + D-Fructose 1,6-bisphosphate + H+  (cytosol)
   Genes: SA21334_RS15400 and SA21334_RS12680
   MetaNetX MNXR2301

32. ATPD-glucose 6-phosphotransferase, EC 2.7.1.1
   ATP + beta D-glucose -> ADP + beta-D-glucose 6-phosphate + H+  (cytosol)
   Genes: SA21334_RS10220
   MetaNetX MNXR5673

33. Phosphofructokinase, EC 2.7.1.11
   ATP + D-Tagatose 6-phosphate -> ADP + H+ + D-Tagatose 1,6-biphosphate  (cytosol)
   Genes: (SA21334_RS12680 and SA21334_RS15400) or SA21334_RS09060
   MetaNetX MNXR4173